Organism: Saccharomyces cerevisiae S288C
Source: YMDB

## Reactions of these enzymes among the pathway's metabolites
1. PA(10:0/12:0) + Hydrogen Ion + Cytidine triphosphate => Pyrophosphate + CDP-DG(10:0/12:0); enzyme: Phosphatidate cytidylyltransferase (CDS1), Phosphatidate cytidylyltransferase, mitochondrial (TAM41)
2. CDP-DG(10:0/12:0) + Glycerol 3-phosphate => PGP(16:0/16:0) + Hydrogen Ion + Cytidine monophosphate; enzyme: CDP-diacylglycerol--glycerol-3-phosphate 3-phosphatidyltransferase (PGS1)
3. PGP(16:0/16:0) + water => phosphate + PG(16:0/16:0); enzyme: Phosphatidylglycerophosphatase GEP4, mitochondrial (GEP4)
4. PG(16:0/16:0) + CDP-DG(20:1(13Z)/26:1(9Z)) => Cytidine monophosphate + Hydrogen Ion + CL(10:0/12:0/20:1(13Z)/26:1(9Z)); enzyme: Cardiolipin synthase (CRD1)
5. CL(10:0/12:0/20:1(13Z)/26:1(9Z)) => 1-MLCL(0:0/10:0/12:0/20:1(13Z)); enzyme: Cld1p (N1P9W4)
6. 2-MLCL(16:0/16:0/16:0/0:0) => CL(10:0/12:0/20:1(13Z)/26:1(9Z)); enzyme: Taz1p (N1NWI7)

## Proteins
Probable 1-acyl-sn-glycerol-3-phosphate acyltransferase (SLC1, YDL052C, P33333); Glycerol-3-phosphate O-acyltransferase 1 (GPT1, YBL011W, P32784); Glycerol-3-phosphate O-acyltransferase 2 (GPT2, YKR067W, P36148); Lysophospholipid acyltransferase (ALE1, YOR175C, Q08548); CDP-diacylglycerol--glycerol-3-phosphate 3-phosphatidyltransferase (PGS1, YCL004W, P25578); Phosphatidate cytidylyltransferase (CDS1, YBR029C, P38221); Cardiolipin synthase (CRD1, YDL142C, Q07560); Lipase 5 (TGL5, YOR081C, Q12043); Lipase 4 (TGL4, YKR089C, P36165); Phosphatidylglycerophosphatase GEP4, mitochondrial (GEP4, YHR100C, P38812); Taz1p (N1NWI7); Cld1p (N1P9W4); Mitochondrial distribution and morphology protein 35 (MDM35, YKL053C-A, O60200); Mitochondrial distribution and morphology protein 10 (MDM10, YAL010C, P18409); Maintenance of mitochondrial morphology protein 1 (MMM1, YLL006W, P41800); Mitochondrial distribution and morphology protein 34 (MDM34, YGL219C, P53083); Phosphatidate cytidylyltransferase, mitochondrial (TAM41, YGR046W, P53230); Protein UPS1, mitochondrial (UPS1, YLR193C, Q05776); Lysophosphatidic acid:oleoyl-CoA acyltransferase 1 (LOA1, YPR139C, Q06508); Mitochondrial distribution and morphology protein 12 (MDM12, YOL009C, Q92328)

## Metabolites
Coenzyme A; Glycerol 3-phosphate; Pyrophosphate; LPA(16:0/0:0); Cytidine triphosphate; Palmityl-CoA; Dihydroxyacetone phosphate; Cytidine monophosphate; NADPH; NADP; hexadec-2-enoyl-CoA; palmitoyl-CoA; hydron; water; phosphate; PA(16:0/16:1(9Z)); CL(10:0/12:0/20:1(13Z)/26:1(9Z)); 1-MLCL(0:0/10:0/12:0/20:1(13Z)); 2-MLCL(16:0/16:0/16:0/0:0); CDP-DG(10:0/12:0); CDP-DG(20:1(13Z)/26:1(9Z)); PA(10:0/12:0); PGP(16:0/16:0); PG(16:0/16:0); Glycerone phosphate

Pathway: Cardiolipin Biosynthesis CL(10:0/12:0/20:1(13Z)/26:1(9Z)) (PW003937)